Path2Models BMID000000140222: Glycosaminoglycan degradation
Organism: Escherichia coli str. K-12 substr. MG1655
1 reaction and 1 gene.
The model assigns no subsystems; reactions are grouped by the KEGG pathway of their KEGG reaction, so a group may be only a fragment of its pathway. Arrows are two-way because the pipeline did not curate directions.

1. MNXR17580_i, EC 3.2.1.31
   H2O + MNXM9339 <=> D-glucopyranuronate + MNXM9322  (intracellular)
   Genes: uidA
   KEGG R07818